One subsystem of Lactobacillus parabuchneri strain FAM21731 (Tjmoutinho/Lactobacillus), a genome-scale metabolic model of Lentilactobacillus parabuchneri: 8 reactions and 7 genes.
The model file names no subsystems; reactions are grouped by the subsystem or pathway that their identifiers have in BiGG, VMH, KEGG or MetaCyc, so a group may be only a fragment of its pathway.

1. chenodeoxycholoyltaurine amidohydrolase, EC 3.5.1.24, 3.5.1.74
   H2O + Taurochenodeoxycholate ⇌ Taurine + Chenodiol  (cytosol)
   Genes: 152331_._16_._peg_._2379 or 152331_._16_._peg_._93

2. Taurocholate amidohydrolase, EC 3.5.1.24
   H2O + Taurocholate ⇌ Taurine + Cholate  (cytosol)
   Genes: 152331_._16_._peg_._2379 or 152331_._16_._peg_._93

3. Glycocholate amidohydrolase, EC 3.5.1.24
   H2O + Glycocholate ⇌ Glycine + Cholate  (cytosol)
   Genes: 152331_._16_._peg_._2379 or 152331_._16_._peg_._93

4. Glycochenodeoxycholate amidohydrolase, EC 3.5.1.24
   H2O + Glycochenodeoxycholate ⇌ Glycine + Chenodiol  (cytosol)
   Genes: 152331_._16_._peg_._2379 or 152331_._16_._peg_._93

5. 3alpha,7alpha,12alpha-trihydroxy-5beta-cholanoyl-CoA:propanoyl-CoA C-acyltransferase, EC 2.3.1.176
   Propionyl-CoA + Choloyl-CoA ⇌ CoA + 3alpha,7alpha,12alpha-Trihydroxy-5beta-24-oxocholestanoyl-CoA  (cytosol)
   Genes: 152331_._16_._peg_._1190 or 152331_._16_._peg_._301

6. 3alpha,7alpha,12alpha,24-tetrahydroxy-5beta-cholestanoyl-CoA:NAD+ oxidoreductase, EC 1.1.1.35
   NAD + 3alpha,7alpha,12alpha,24-Tetrahydroxy-5beta-cholestanoyl-CoA ⇌ NADH + H+ + 3alpha,7alpha,12alpha-Trihydroxy-5beta-24-oxocholestanoyl-CoA  (cytosol)
   Genes: 152331_._16_._peg_._1060 or 152331_._16_._peg_._1878 or 152331_._16_._peg_._948

7. 3alpha,7alpha,24-trihydroxy-5beta-cholestanoyl-CoA:NAD+ oxidoreductase, EC 1.1.1.35
   NAD + 3alpha,7alpha,24-Trihydroxy-5beta-cholestanoyl-CoA ⇌ NADH + H+ + 3alpha,7alpha-Dihydroxy-5beta-24-oxocholestanoyl-CoA  (cytosol)
   Genes: 152331_._16_._peg_._1060 or 152331_._16_._peg_._1878 or 152331_._16_._peg_._948

8. Propanoyl-CoA:acetyl-CoA C-acyltransferase, EC 2.3.1.176
   Propionyl-CoA + Chenodeoxycholoyl-CoA ⇌ CoA + 3alpha,7alpha-Dihydroxy-5beta-24-oxocholestanoyl-CoA  (cytosol)
   Genes: 152331_._16_._peg_._1190 or 152331_._16_._peg_._301

Subsystem: Primary bile acid biosynthesis